AGORA2 Staphylococcus aureus subsp aureus CM05: Purine synthesis
Organism: Staphylococcus aureus subsp aureus CM05
11 reactions and 12 genes.

1. adenylsuccinate lyase, EC 4.3.2.2
   N6-(1,2-Dicarboxyethyl)-AMP <=> AMP + Fumarate  (cytosol)
   Genes: HMPREF1384_RS06220
   Rhea 16856; KEGG R01083; MetaNetX MNXR95493

2. adenylosuccinate lyase, EC 4.3.2.2
   (S)-2-[5-Amino-1-(5-phospho-D-ribosyl)imidazole-4-carboxamido]succinate <=> 5-Amino-1-(5-Phospho-D-ribosyl)imidazole-4-carboxamide + Fumarate  (cytosol)
   Genes: HMPREF1384_RS06220
   MetaNetX MNXR95494

3. Phosphoribosylaminoimidazolecarboxamide Formyltransferase, EC 2.1.2.3
   10-Formyltetrahydrofolate + 5-Amino-1-(5-Phospho-D-ribosyl)imidazole-4-carboxamide <=> 5-Formamido-1-(5-phospho-D-ribosyl)imidazole-4-carboxamide + 5,6,7,8-Tetrahydrofolate  (cytosol)
   Genes: 1134842.3.2577_12.peg
   Rhea 22195; KEGG R04560; MetaNetX MNXR95639

4. IMP Cyclohydrolase, EC 2.1.2.3, 3.5.4.10
   H2O + IMP <=> 5-Formamido-1-(5-phospho-D-ribosyl)imidazole-4-carboxamide  (cytosol)
   Genes: 1134842.3.2577_12.peg
   Rhea 18448; KEGG R01127; MetaNetX MNXR100783

5. Glutamine Phosphoribosyldiphosphate Amidotransferase, EC 2.4.2.14
   L-glutamine + H2O + 5-Phospho-alpha-D-ribose 1-diphosphate => L-glutamate + Diphosphate + 5-Phospho-beta-D-ribosylamine  (cytosol)
   Genes: 1134842.3.2580.peg
   Rhea 14908; KEGG R01072; MetaNetX MNXR100287

6. phosphoribosylglycinamide synthetase, EC 6.3.4.13
   ATP + Glycine + 5-Phospho-beta-D-ribosylamine => ADP + N1-(5-Phospho-D-ribosyl)glycinamide + H+ + phosphate  (cytosol)
   Genes: 1134842.3.2576.peg
   MetaNetX MNXR69784

7. phosphoribosylglycinamide formyltransferase, irreversible, EC 2.1.2.2
   10-Formyltetrahydrofolate + N1-(5-Phospho-D-ribosyl)glycinamide => N2-Formyl-N1-(5-phospho-D-ribosyl)glycinamide + H+ + 5,6,7,8-Tetrahydrofolate  (cytosol)
   Genes: 1134842.3.2578_3.peg
   MetaNetX MNXR2551

8. Phosphoribosylformylglycinamidine Synthase, EC 6.3.5.3
   ATP + N2-Formyl-N1-(5-phospho-D-ribosyl)glycinamide + L-glutamine + H2O => ADP + 2-(Formamido)-N1-(5-phospho-D-ribosyl)acetamidine + L-glutamate + H+ + phosphate  (cytosol)
   Genes: 1134842.3.2581_5.peg or 1134842.3.2582_6.peg or 1134842.3.2583_7.peg
   MetaNetX MNXR103165

9. phosphoribosylaminoimidazole synthase, EC 6.3.3.1
   ATP + 2-(Formamido)-N1-(5-phospho-D-ribosyl)acetamidine => ADP + 5-amino-1-(5-phospho-D-ribosyl)imidazole + 2 H+ + phosphate  (cytosol)
   Genes: 1134842.3.2579_8.peg
   MetaNetX MNXR103157

10. Phosphoribosylaminoimidazole carboxylase, EC 4.1.1.21
   5-amino-1-(5-phospho-D-ribosyl)imidazole + ATP + Bicarbonate => 5-amino-1-(5-phospho-D-ribosyl)imidazole-4-carboxylate + ADP + H+ + phosphate  (cytosol)
   Genes: 1134842.3.2585_15.peg or 1134842.3.2586_22.peg
   MetaNetX MNXR79878

11. phosphoribosylaminoimidazolesuccinocarboxamide synthase, EC 6.3.2.6
   5-amino-1-(5-phospho-D-ribosyl)imidazole-4-carboxylate + L-aspartate + ATP => (S)-2-[5-Amino-1-(5-phospho-D-ribosyl)imidazole-4-carboxamido]succinate + ADP + H+ + phosphate  (cytosol)
   Genes: 1134842.3.2584_10.peg
   MetaNetX MNXR103158

Genes: HMPREF1384_RS06220, 1134842.3.2577_12.peg, 1134842.3.2585_15.peg, 1134842.3.2586_22.peg, 1134842.3.2578_3.peg, 1134842.3.2580.peg, 1134842.3.2576.peg, 1134842.3.2579_8.peg, 1134842.3.2584_10.peg, 1134842.3.2581_5.peg, 1134842.3.2582_6.peg, 1134842.3.2583_7.peg